KBase model GCF_000196495.1: Terpenoid backbone biosynthesis
Organism: Aliivibrio salmonicida LFI1238
13 reactions and 10 genes.
The model file names no subsystems; reactions are grouped by the subsystem or pathway that their identifiers have in BiGG, VMH, KEGG or MetaCyc, so a group may be only a fragment of its pathway.

1. dimethyallyl diphosphate:NADP+ oxidoreductase (rxn04996_c0), EC 1.17.1.2
   NADPH + H+ + 1-Hydroxy-2-methyl-2-butenyl 4-diphosphate → H2O + NADP + DMAPP  (cytosol)
   Genes: VSAL_RS03285

2. Isopentenyl-diphosphate delta3-delta2-isomerase (rxn00830_c0), EC 5.3.3.2
   Isopentenyldiphosphate ⇌ DMAPP  (cytosol)
   Genes: VSAL_RS02895 and VSAL_RS19135

3. Dimethylallyl-diphosphate:isopentenyl-diphosphate (rxn01213_c0), EC 2.5.1.1
   Isopentenyldiphosphate + DMAPP → PPi + H+ + Geranyldiphosphate  (cytosol)
   Genes: VSAL_RS02080 and VSAL_RS05165

4. Geranyl-diphosphate:isopentenyl-diphosphate geranyltrans-transferase (rxn01466_c0), EC 2.5.1.10
   Isopentenyldiphosphate + Geranyldiphosphate → PPi + H+ + Farnesyldiphosphate  (cytosol)
   Genes: VSAL_RS02080 and VSAL_RS05165

5. trans,trans-Farnesyl-diphosphate:isopentenyl-diphosphate farnesyltranstransferase (rxn01486_c0), EC 2.5.1.29
   Isopentenyldiphosphate + Farnesyldiphosphate → PPi + H+ + Geranylgeranyl diphosphate  (cytosol)
   Genes: VSAL_RS02080

6. Undecaprenyl diphosphate synthase (rxn09345_c0), EC 2.5.1.31
   8 Isopentenyldiphosphate + Farnesyldiphosphate ⇌ 8 PPi + 8 H+ + Bactoprenyl diphosphate  (cytosol)
   Genes: VSAL_RS12665

7. 1-Deoxy-D-xylulose-5-phosphate isomeroreductase (rxn03958_c0), EC 1.1.1.267
   NADP + 2-C-methyl-D-erythritol4-phosphate ⇌ NADPH + H+ + 1-deoxy-D-xylulose5-phosphate  (cytosol)
   Genes: VSAL_RS12655

8. 1-hydroxy-2-methyl-2-(E)-butenyl 4-diphosphate reductase (dmpp) (rxn08352_c0), EC 1.17.1.2
   NADH + H+ + 1-Hydroxy-2-methyl-2-butenyl 4-diphosphate → H2O + NAD + DMAPP  (cytosol)
   Genes: VSAL_RS03285

9. isopentenyl-diphosphate:NAD+ oxidoreductase (rxn08756_c0), EC 1.17.1.2
   NADH + H+ + 1-Hydroxy-2-methyl-2-butenyl 4-diphosphate → H2O + NAD + Isopentenyldiphosphate  (cytosol)
   Genes: VSAL_RS03285

10. CTP: 2-C-Methyl-D-erythritol 4-phosphate cytidylyltransferase (rxn03907_c0), EC 2.7.7.60
   CTP + 2-C-methyl-D-erythritol4-phosphate ⇌ PPi + 4--cytidine5-diphospho-2-C-methyl-D-erythritol  (cytosol)
   Genes: VSAL_RS13130

11. ATP:4-(Cytidine 5'-diphospho)-2-C-methyl-D-erythritol 2-phosphotransferase (rxn03908_c0), EC 2.7.1.148
   ATP + 4--cytidine5-diphospho-2-C-methyl-D-erythritol ⇌ ADP + H+ + 2-phospho-4--cytidine5-diphospho-2-C-methyl-D-erythritol  (cytosol)
   Genes: VSAL_RS04425

12. 2-Phospho-4-(cytidine 5'-diphospho)-2-C-methyl-D-erythritol CMP-lyase (cyclizing) (rxn03910_c0), EC 4.6.1.12
   2-phospho-4--cytidine5-diphospho-2-C-methyl-D-erythritol ⇌ CMP + 2-C-methyl-D-erythritol2-4-cyclodiphosphate  (cytosol)
   Genes: VSAL_RS13125

13. isopentenyl-diphosphate:NAD(P)+ oxidoreductase (rxn04113_c0), EC 1.17.1.2
   NADPH + H+ + 1-Hydroxy-2-methyl-2-butenyl 4-diphosphate → H2O + NADP + Isopentenyldiphosphate  (cytosol)
   Genes: VSAL_RS03285

Genes: VSAL_RS03285, VSAL_RS02080, VSAL_RS12655, VSAL_RS02895, VSAL_RS19135, VSAL_RS13125, VSAL_RS04425, VSAL_RS13130, VSAL_RS05165, VSAL_RS12665